Biosynthesis of secondary metabolites - Robiginitalea biformata (part 1 of 2)
KEGG pathway rbi01110
Organism: Robiginitalea biformata (Prokaryotes > Bacteria > Bacteroidota > Robiginitalea)
Projected from a reference pathway through KEGG orthologs, so not all of it need apply to this organism.
Class: Pathway map

Valine/isoleucine biosynthesis, pyruvate => valine / 2-oxobutanoate => isoleucine (module M00019, complete in this genome):
Step 1: Pyruvate <=> (S)-2-Acetolactate. (S)-2-Acetolactate + CO2 <=> 2 Pyruvate (R00226, EC 2.2.1.6). Catalysed by acetolactate synthase I/II/III large subunit: RB2501_14419; acetolactate synthase I/III small subunit: RB2501_14424.
Step 2: (S)-2-Acetolactate <=> 3-Hydroxy-3-methyl-2-oxobutanoic acid (R05071, EC 1.1.1.86). Catalysed by ketol-acid reductoisomerase: RB2501_14429.
Step 3: 3-Hydroxy-3-methyl-2-oxobutanoic acid <=> (R)-2,3-Dihydroxy-3-methylbutanoate. (R)-2,3-Dihydroxy-3-methylbutanoate + NADP+ <=> 3-Hydroxy-3-methyl-2-oxobutanoic acid + NADPH + H+ (R04440, EC 1.1.1.86). Catalysed by ketol-acid reductoisomerase: RB2501_14429.
  Alternative to steps 2-3: (S)-2-Acetolactate => (R)-2,3-Dihydroxy-3-methylbutanoate. (R)-2,3-Dihydroxy-3-methylbutanoate + NADP+ <=> (S)-2-Acetolactate + NADPH + H+ (R04439, EC 1.1.1.86). Catalysed by ketol-acid reductoisomerase: RB2501_14429.
Step 4: (R)-2,3-Dihydroxy-3-methylbutanoate <=> 3-Methyl-2-oxobutanoic acid. (R)-2,3-Dihydroxy-3-methylbutanoate <=> 3-Methyl-2-oxobutanoic acid + H2O (R04441, EC 4.2.1.9). Catalysed by dihydroxy-acid dehydratase: RB2501_14414.
Step 5: 3-Methyl-2-oxobutanoic acid <=> L-Valine. L-Valine + 2-Oxoglutarate <=> 3-Methyl-2-oxobutanoic acid + L-Glutamate (R01214, EC 2.6.1.42). Catalysed by branched-chain amino acid aminotransferase: RB2501_11167, RB2501_13634.
Step 6: New starting compound: 2-Oxobutanoate <=> (S)-2-Aceto-2-hydroxybutanoate. Pyruvate + 2-Oxobutanoate <=> (S)-2-Aceto-2-hydroxybutanoate + CO2 (R08648, EC 2.2.1.6). Catalysed by acetolactate synthase I/II/III large subunit: RB2501_14419; acetolactate synthase I/III small subunit: RB2501_14424.
Step 7: (S)-2-Aceto-2-hydroxybutanoate <=> (R)-3-Hydroxy-3-methyl-2-oxopentanoate (R05069, EC 1.1.1.86). Catalysed by ketol-acid reductoisomerase: RB2501_14429.
Step 8: (R)-3-Hydroxy-3-methyl-2-oxopentanoate <=> (R)-2,3-Dihydroxy-3-methylpentanoate. (R)-2,3-Dihydroxy-3-methylpentanoate + NADP+ <=> (R)-3-Hydroxy-3-methyl-2-oxopentanoate + NADPH + H+ (R05068, EC 1.1.1.86). Catalysed by ketol-acid reductoisomerase: RB2501_14429.
Step 9: (R)-2,3-Dihydroxy-3-methylpentanoate <=> (S)-3-Methyl-2-oxopentanoic acid. (R)-2,3-Dihydroxy-3-methylpentanoate <=> (S)-3-Methyl-2-oxopentanoic acid + H2O (R05070, EC 4.2.1.9). Catalysed by dihydroxy-acid dehydratase: RB2501_14414.
Step 10: (S)-3-Methyl-2-oxopentanoic acid <=> L-Isoleucine. L-Isoleucine + 2-Oxoglutarate <=> (S)-3-Methyl-2-oxopentanoic acid + L-Glutamate (R02199, EC 2.6.1.42). Catalysed by branched-chain amino acid aminotransferase: RB2501_11167, RB2501_13634.

Histidine biosynthesis, PRPP => histidine (module M00026, complete in this genome):
Step 1: 5-Phospho-alpha-D-ribose 1-diphosphate <=> 1-(5-Phospho-D-ribosyl)-ATP. 1-(5-Phospho-D-ribosyl)-ATP + Diphosphate <=> ATP + 5-Phospho-alpha-D-ribose 1-diphosphate (R01071, EC 2.4.2.17). Catalysed by ATP phosphoribosyltransferase: RB2501_15159.
Step 2: 1-(5-Phospho-D-ribosyl)-ATP <=> Phosphoribosyl-AMP. 1-(5-Phospho-D-ribosyl)-ATP + H2O <=> Phosphoribosyl-AMP + Diphosphate (R04035, EC 3.6.1.31). Catalysed by phosphoribosyl-AMP cyclohydrolase / phosphoribosyl-ATP pyrophosphohydrolase: RB2501_15119.
Step 3: Phosphoribosyl-AMP <=> 5-(5-Phospho-D-ribosylaminoformimino)-1-(5-phosphoribosyl)-imidazole-4-carboxamide. Phosphoribosyl-AMP + H2O <=> 5-(5-Phospho-D-ribosylaminoformimino)-1-(5-phosphoribosyl)-imidazole-4-carboxamide (R04037, EC 3.5.4.19). Catalysed by phosphoribosyl-AMP cyclohydrolase / phosphoribosyl-ATP pyrophosphohydrolase: RB2501_15119.
Step 4: 5-(5-Phospho-D-ribosylaminoformimino)-1-(5-phosphoribosyl)-imidazole-4-carboxamide <=> N-(5'-Phospho-D-1'-ribulosylformimino)-5-amino-1-(5''-phospho-D-ribosyl)-4-imidazolecarboxamide (R04640, EC 5.3.1.16). Catalysed by phosphoribosylformimino-5-aminoimidazole carboxamide ribotide isomerase: RB2501_15134.
Step 5: N-(5'-Phospho-D-1'-ribulosylformimino)-5-amino-1-(5''-phospho-D-ribosyl)-4-imidazolecarboxamide <=> D-erythro-1-(Imidazol-4-yl)glycerol 3-phosphate. N-(5'-Phospho-D-1'-ribulosylformimino)-5-amino-1-(5''-phospho-D-ribosyl)-4-imidazolecarboxamide + L-Glutamine <=> D-erythro-1-(Imidazol-4-yl)glycerol 3-phosphate + 1-(5'-Phosphoribosyl)-5-amino-4-imidazolecarboxamide + L-Glutamate (R04558, EC 4.3.2.10). Catalysed by imidazole glycerol-phosphate synthase subunit HisF: RB2501_15124; imidazole glycerol-phosphate synthase subunit HisH: RB2501_15139.
Step 6: D-erythro-1-(Imidazol-4-yl)glycerol 3-phosphate <=> 3-(Imidazol-4-yl)-2-oxopropyl phosphate. D-erythro-1-(Imidazol-4-yl)glycerol 3-phosphate <=> 3-(Imidazol-4-yl)-2-oxopropyl phosphate + H2O (R03457, EC 4.2.1.19). Catalysed by imidazoleglycerol-phosphate dehydratase / histidinol-phosphatase: RB2501_15144.
Step 7: 3-(Imidazol-4-yl)-2-oxopropyl phosphate <=> L-Histidinol phosphate. L-Histidinol phosphate + 2-Oxoglutarate <=> 3-(Imidazol-4-yl)-2-oxopropyl phosphate + L-Glutamate (R03243, EC 2.6.1.9). Catalysed by histidinol-phosphate aminotransferase: RB2501_04550, RB2501_14379, RB2501_15149.
Step 8: L-Histidinol phosphate <=> L-Histidinol. L-Histidinol phosphate + H2O <=> L-Histidinol + Orthophosphate (R03013, EC 3.1.3.15). Catalysed by imidazoleglycerol-phosphate dehydratase / histidinol-phosphatase: RB2501_15144.
Step 9: L-Histidinol <=> L-Histidinal. L-Histidinol + NAD+ <=> L-Histidinal + NADH + H+ (R03012, EC 1.1.1.23). Catalysed by histidinol dehydrogenase: RB2501_15154.
Step 10: L-Histidinal <=> L-Histidine. L-Histidinal + H2O + NAD+ <=> L-Histidine + NADH + H+ (R01163, EC 1.1.1.23). Catalysed by histidinol dehydrogenase: RB2501_15154.

Heme biosynthesis, plants and bacteria, glutamate => heme (module M00121, complete in this genome):
Step 1: L-Glutamate <=> L-Glutamyl-tRNA(Glu). tRNA(Glu) + L-Glutamate + ATP <=> L-Glutamyl-tRNA(Glu) + Diphosphate + AMP (R05578, EC 6.1.1.17). Catalysed by glutamyl-tRNA synthetase: RB2501_06830.
Step 2: L-Glutamyl-tRNA(Glu) <=> (S)-4-Amino-5-oxopentanoate. L-Glutamyl-tRNA(Glu) + NADPH + H+ <=> (S)-4-Amino-5-oxopentanoate + tRNA(Glu) + NADP+ (R04109, EC 1.2.1.70). Catalysed by glutamyl-tRNA reductase: RB2501_06020.
Step 3: (S)-4-Amino-5-oxopentanoate <=> 5-Aminolevulinate. 5-Aminolevulinate <=> (S)-4-Amino-5-oxopentanoate (R02272, EC 5.4.3.8). Catalysed by glutamate-1-semialdehyde 2,1-aminomutase: RB2501_09255.
Step 4: 5-Aminolevulinate <=> Porphobilinogen. 2 5-Aminolevulinate <=> Porphobilinogen + 2 H2O (R00036, EC 4.2.1.24). Catalysed by porphobilinogen synthase: RB2501_05990.
Step 5: Porphobilinogen <=> Hydroxymethylbilane. 4 Porphobilinogen + H2O <=> Hydroxymethylbilane + 4 Ammonia (R00084, EC 2.5.1.61). Catalysed by hydroxymethylbilane synthase: RB2501_06015.
Step 6: Hydroxymethylbilane <=> Uroporphyrinogen III. Hydroxymethylbilane <=> Uroporphyrinogen III + H2O (R03165, EC 4.2.1.75). Catalysed by uroporphyrinogen-III synthase: RB2501_06010, RB2501_08350.
Step 7: Uroporphyrinogen III <=> Coproporphyrinogen III. Uroporphyrinogen III <=> Coproporphyrinogen III + 4 CO2 (R03197, EC 4.1.1.37). Catalysed by uroporphyrinogen decarboxylase: RB2501_06005.
Step 8: Coproporphyrinogen III <=> Protoporphyrinogen IX. Coproporphyrinogen III + Oxygen <=> Protoporphyrinogen IX + 2 CO2 + 2 H2O (R03220, EC 1.3.3.3). Catalysed by coproporphyrinogen III oxidase: RB2501_06000. Alternatively: Coproporphyrinogen III + 2 S-Adenosyl-L-methionine <=> Protoporphyrinogen IX + 2 CO2 + 2 L-Methionine + 2 5'-Deoxyadenosine (R06895, EC 1.3.98.3). Catalysed by oxygen-independent coproporphyrinogen III oxidase: RB2501_04195.
Step 9: Protoporphyrinogen IX => Protoporphyrin. Protoporphyrinogen IX + 3 Acceptor <=> Protoporphyrin + 3 Reduced acceptor (R12605, EC 1.3.99.-). Catalysed by protoporphyrinogen IX oxidase: RB2501_05880.
Step 10: Protoporphyrin <=> Heme. Protoporphyrin + Fe2+ <=> Heme + 2 H+ (R00310, EC 4.98.1.1). Catalysed by protoporphyrin/coproporphyrin ferrochelatase: RB2501_06045.

Lysine biosynthesis, DAP aminotransferase pathway, aspartate => lysine (module M00527, complete in this genome):
Step 1: L-Aspartate <=> 4-Phospho-L-aspartate. ATP + L-Aspartate <=> ADP + 4-Phospho-L-aspartate (R00480, EC 2.7.2.4). Catalysed by aspartate kinase: RB2501_05075; bifunctional aspartokinase / homoserine dehydrogenase 1: RB2501_03150, RB2501_12949.
Step 2: 4-Phospho-L-aspartate <=> L-Aspartate 4-semialdehyde. L-Aspartate 4-semialdehyde + Orthophosphate + NADP+ <=> 4-Phospho-L-aspartate + NADPH + H+ (R02291, EC 1.2.1.11). Catalysed by aspartate-semialdehyde dehydrogenase: RB2501_07390.
Step 3: L-Aspartate 4-semialdehyde <=> (2S,4S)-4-Hydroxy-2,3,4,5-tetrahydrodipicolinate. L-Aspartate 4-semialdehyde + Pyruvate <=> (2S,4S)-4-Hydroxy-2,3,4,5-tetrahydrodipicolinate + H2O (R10147, EC 4.3.3.7). Catalysed by 4-hydroxy-tetrahydrodipicolinate synthase: RB2501_16034.
Step 4: (2S,4S)-4-Hydroxy-2,3,4,5-tetrahydrodipicolinate <=> 2,3,4,5-Tetrahydrodipicolinate. 2,3,4,5-Tetrahydrodipicolinate + NAD+ + H2O <=> (2S,4S)-4-Hydroxy-2,3,4,5-tetrahydrodipicolinate + NADH + H+ (R04198, EC 1.17.1.8). Catalysed by 4-hydroxy-tetrahydrodipicolinate reductase: RB2501_01625. Alternatively: 2,3,4,5-Tetrahydrodipicolinate + NADP+ + H2O <=> (2S,4S)-4-Hydroxy-2,3,4,5-tetrahydrodipicolinate + NADPH + H+ (R04199, EC 1.17.1.8). Catalysed by 4-hydroxy-tetrahydrodipicolinate reductase: RB2501_01625.
Step 5: 2,3,4,5-Tetrahydrodipicolinate <=> LL-2,6-Diaminoheptanedioate. LL-2,6-Diaminoheptanedioate + 2-Oxoglutarate <=> 2,3,4,5-Tetrahydrodipicolinate + L-Glutamate + H2O (R07613, EC 2.6.1.83). Catalysed by LL-diaminopimelate aminotransferase: RB2501_03055.
Step 6: LL-2,6-Diaminoheptanedioate <=> meso-2,6-Diaminoheptanedioate (R02735, EC 5.1.1.7). Catalysed by diaminopimelate epimerase: RB2501_16129.
Step 7: meso-2,6-Diaminoheptanedioate <=> L-Lysine. meso-2,6-Diaminoheptanedioate <=> L-Lysine + CO2 (R00451, EC 4.1.1.20). Catalysed by diaminopimelate decarboxylase: RB2501_11367.

Tryptophan biosynthesis, chorismate => tryptophan (module M00023, complete in this genome):
Step 1: Chorismate <=> Anthranilate. Chorismate + Ammonia <=> Anthranilate + Pyruvate + H2O (R00985, EC 4.1.3.27). Catalysed by anthranilate synthase component I: RB2501_02195; anthranilate synthase component II: RB2501_02200. Alternatively: Chorismate + L-Glutamine <=> Anthranilate + Pyruvate + L-Glutamate (R00986, EC 4.1.3.27). Catalysed by anthranilate synthase component I: RB2501_02195; anthranilate synthase component II: RB2501_02200.
Step 2: Anthranilate <=> N-(5-Phospho-D-ribosyl)anthranilate. N-(5-Phospho-D-ribosyl)anthranilate + Diphosphate <=> Anthranilate + 5-Phospho-alpha-D-ribose 1-diphosphate (R01073, EC 2.4.2.18). Catalysed by anthranilate phosphoribosyltransferase: RB2501_02205.
Step 3: N-(5-Phospho-D-ribosyl)anthranilate <=> 1-(2-Carboxyphenylamino)-1-deoxy-D-ribulose 5-phosphate (R03509, EC 5.3.1.24). Catalysed by phosphoribosylanthranilate isomerase: RB2501_02215.
Step 4: 1-(2-Carboxyphenylamino)-1-deoxy-D-ribulose 5-phosphate <=> Indoleglycerol phosphate. 1-(2-Carboxyphenylamino)-1-deoxy-D-ribulose 5-phosphate <=> Indoleglycerol phosphate + CO2 + H2O (R03508, EC 4.1.1.48). Catalysed by indole-3-glycerol phosphate synthase: RB2501_02210.
Step 5: Indoleglycerol phosphate <=> L-Tryptophan. L-Serine + Indoleglycerol phosphate <=> L-Tryptophan + D-Glyceraldehyde 3-phosphate + H2O (R02722, EC 4.2.1.20). Catalysed by tryptophan synthase alpha chain: RB2501_02225; tryptophan synthase beta chain: RB2501_02220.

Threonine biosynthesis, aspartate => homoserine => threonine (module M00018, complete in this genome):
Step 1: L-Aspartate <=> 4-Phospho-L-aspartate. Reaction R00480 (RB2501_05075, RB2501_03150, RB2501_12949), as in step 1 of module M00527.
Step 2: 4-Phospho-L-aspartate <=> L-Aspartate 4-semialdehyde. Reaction R02291 (RB2501_07390), as in step 2 of module M00527.
Step 3: L-Aspartate 4-semialdehyde <=> L-Homoserine. L-Homoserine + NAD+ <=> L-Aspartate 4-semialdehyde + NADH + H+ (R01773, EC 1.1.1.3). Catalysed by bifunctional aspartokinase / homoserine dehydrogenase 1: RB2501_03150, RB2501_12949. Alternatively: L-Homoserine + NADP+ <=> L-Aspartate 4-semialdehyde + NADPH + H+ (R01775, EC 1.1.1.3). Catalysed by bifunctional aspartokinase / homoserine dehydrogenase 1: RB2501_03150, RB2501_12949.
Step 4: L-Homoserine <=> O-Phospho-L-homoserine. ATP + L-Homoserine <=> ADP + O-Phospho-L-homoserine (R01771, EC 2.7.1.39). Catalysed by homoserine kinase: RB2501_12944.
Step 5: O-Phospho-L-homoserine <=> L-Threonine. O-Phospho-L-homoserine + H2O <=> L-Threonine + Orthophosphate (R01466, EC 4.2.3.1). Catalysed by threonine synthase: RB2501_12939.

Lycopene biosynthesis, geranylgeranyl-PP => lycopene (module M00097, complete in this genome):
Step 1: Geranylgeranyl diphosphate <=> Prephytoene diphosphate. 2 Geranylgeranyl diphosphate <=> Diphosphate + Prephytoene diphosphate (R02065, EC 2.5.1.32). Catalysed by 15-cis-phytoene synthase: RB2501_11842.
Step 2: Prephytoene diphosphate <=> 15-cis-Phytoene. Prephytoene diphosphate <=> Diphosphate + 15-cis-Phytoene (R04218, EC 2.5.1.32). Catalysed by 15-cis-phytoene synthase: RB2501_11842.
Step 3: 15-cis-Phytoene <=> 15,9'-dicis-Phytofluene. Reaction R09653. No gene is listed for this step.
Step 4: 15,9'-dicis-Phytofluene <=> 9,15,9'-tricis-zeta-Carotene. Reaction R09654. No gene is listed for this step.
Step 5: 9,15,9'-tricis-zeta-Carotene <=> 9,9'-dicis-zeta-Carotene. Reaction R09655. No gene is listed for this step.
Step 6: 9,9'-dicis-zeta-Carotene <=> 7,9,9'-tricis-Neurosporene. Reaction R09656. No gene is listed for this step.
Step 7: 7,9,9'-tricis-Neurosporene <=> 7,9,7',9'-tetracis-Lycopene. Reaction R09658. No gene is listed for this step.
Step 8: 7,9,7',9'-tetracis-Lycopene <=> Lycopene. Reaction R07512. No gene is listed for this step.
Step 9: From the product of step 2: 15-cis-Phytoene <=> all-trans-Phytofluene. 15-cis-Phytoene + Acceptor <=> all-trans-Phytofluene + Reduced acceptor (R09692, EC 1.3.99.28, 1.3.99.29, 1.3.99.31). Catalysed by phytoene desaturase: RB2501_11847.
Step 10: all-trans-Phytofluene <=> all-trans-zeta-Carotene. all-trans-Phytofluene + Acceptor <=> all-trans-zeta-Carotene + Reduced acceptor (R04787, EC 1.3.99.28, 1.3.99.29, 1.3.99.31). Catalysed by phytoene desaturase: RB2501_11847.
Step 11: all-trans-zeta-Carotene <=> all-trans-Neurosporene. all-trans-zeta-Carotene + Reduced acceptor + Oxygen <=> all-trans-Neurosporene + 2 H2O + Acceptor (R04798, EC 1.3.99.26, 1.3.99.28, 1.3.99.31). Catalysed by phytoene desaturase: RB2501_11847.
Step 12: all-trans-Neurosporene <=> Lycopene. all-trans-Neurosporene + Reduced acceptor + Oxygen <=> Lycopene + Acceptor + 2 H2O (R04800, EC 1.3.99.26, 1.3.99.31). Catalysed by phytoene desaturase: RB2501_11847.

Leucine biosynthesis, 2-oxoisovalerate => 2-oxoisocaproate (module M00432, complete in this genome):
Step 1: 3-Methyl-2-oxobutanoic acid + Acetyl-CoA <=> alpha-Isopropylmalate. alpha-Isopropylmalate + CoA <=> Acetyl-CoA + 3-Methyl-2-oxobutanoic acid + H2O (R01213, EC 2.3.3.13). Catalysed by 2-isopropylmalate synthase: RB2501_15799.
Step 2: alpha-Isopropylmalate <=> (2R,3S)-3-Isopropylmalate. alpha-Isopropylmalate <=> 2-Isopropylmaleate + H2O (R03968, EC 4.2.1.33). Catalysed by 3-isopropylmalate/(R)-2-methylmalate dehydratase large subunit: RB2501_14454; 3-isopropylmalate/(R)-2-methylmalate dehydratase small subunit: RB2501_14449. Then: (2R,3S)-3-Isopropylmalate <=> 2-Isopropylmaleate + H2O (R04001, EC 4.2.1.33). Catalysed by 3-isopropylmalate/(R)-2-methylmalate dehydratase large subunit: RB2501_14454; 3-isopropylmalate/(R)-2-methylmalate dehydratase small subunit: RB2501_14449.
Step 3: (2R,3S)-3-Isopropylmalate => 4-Methyl-2-oxopentanoate. (2R,3S)-3-Isopropylmalate + NAD+ <=> (2S)-2-Isopropyl-3-oxosuccinate + NADH + H+ (R04426, EC 1.1.1.85). Catalysed by 3-isopropylmalate dehydrogenase: RB2501_15804. Then: 4-Methyl-2-oxopentanoate + CO2 <=> (2S)-2-Isopropyl-3-oxosuccinate (R01652). Non-enzymatic.

dTDP-L-Rha biosynthesis, Glc-1P => dTDP-L-Rha (module M00793, complete in this genome):
Step 1: D-Glucose 1-phosphate <=> dTDP-glucose. dTTP + D-Glucose 1-phosphate <=> Diphosphate + dTDP-glucose (R02328, EC 2.7.7.24). Catalysed by glucose-1-phosphate thymidylyltransferase: RB2501_06730.
Step 2: dTDP-glucose <=> dTDP-4-oxo-6-deoxy-D-glucose. dTDP-glucose <=> dTDP-4-oxo-6-deoxy-D-glucose + H2O (R06513, EC 4.2.1.46). Catalysed by dTDP-glucose 4,6-dehydratase: RB2501_06655, RB2501_06735.
Step 3: dTDP-4-oxo-6-deoxy-D-glucose <=> dTDP-4-dehydro-beta-L-rhamnose (R06514, EC 5.1.3.13). Catalysed by dTDP-4-dehydrorhamnose 3,5-epimerase: RB2501_06725.
Step 4: dTDP-4-dehydro-beta-L-rhamnose <=> dTDP-L-rhamnose. dTDP-L-rhamnose + NADP+ <=> dTDP-4-dehydro-beta-L-rhamnose + NADPH + H+ (R02777, EC 1.1.1.133). Catalysed by dTDP-4-dehydrorhamnose reductase: RB2501_06720.

Zeaxanthin biosynthesis, lycopene => beta-carotene => zeaxanthin (module M01045, complete in this genome):
Step 1: Lycopene <=> gamma-Carotene (R05341, EC 5.5.1.19). Catalysed by lycopene beta-cyclase: RB2501_05565.
Step 2: gamma-Carotene <=> beta-Carotene (R03824, EC 5.5.1.19). Catalysed by lycopene beta-cyclase: RB2501_05565.
Step 3: beta-Carotene <=> beta-Cryptoxanthin. beta-Carotene + 2 Reduced ferredoxin + H+ + Oxygen <=> beta-Cryptoxanthin + 2 Oxidized ferredoxin + H2O (R07558, EC 1.14.15.24). Catalysed by beta-carotene 3-hydroxylase: RB2501_11837.
Step 4: beta-Cryptoxanthin <=> Zeaxanthin. beta-Cryptoxanthin + 2 Reduced ferredoxin + H+ + Oxygen <=> Zeaxanthin + 2 Oxidized ferredoxin + H2O (R07559, EC 1.14.15.24). Catalysed by beta-carotene 3-hydroxylase: RB2501_11837.

C10-C20 isoprenoid biosynthesis, bacteria (module M00364, complete in this genome):
Step 1: Dimethylallyl diphosphate + Isopentenyl diphosphate <=> Geranyl diphosphate. Dimethylallyl diphosphate + Isopentenyl diphosphate <=> Diphosphate + Geranyl diphosphate (R01658, EC 2.5.1.1). Catalysed by geranylgeranyl diphosphate synthase, type II: RB2501_05570.
Step 2: Geranyl diphosphate + Isopentenyl diphosphate <=> trans,trans-Farnesyl diphosphate. Geranyl diphosphate + Isopentenyl diphosphate <=> Diphosphate + trans,trans-Farnesyl diphosphate (R02003, EC 2.5.1.10). Catalysed by geranylgeranyl diphosphate synthase, type II: RB2501_05570.
Step 3: trans,trans-Farnesyl diphosphate + Isopentenyl diphosphate <=> Geranylgeranyl diphosphate. trans,trans-Farnesyl diphosphate + Isopentenyl diphosphate <=> Diphosphate + Geranylgeranyl diphosphate (R02061, EC 2.5.1.29). Catalysed by geranylgeranyl diphosphate synthase, type II: RB2501_05570.

Riboflavin biosynthesis, plants and bacteria, GTP => riboflavin/FMN/FAD (module M00125, partly present):
Step 1: GTP <=> 2,5-Diamino-6-(5-phospho-D-ribosylamino)pyrimidin-4(3H)-one. GTP + 4 H2O <=> Formate + 2,5-Diamino-6-(5-phospho-D-ribosylamino)pyrimidin-4(3H)-one + 2 Orthophosphate (R00425, EC 3.5.4.25). Catalysed by 3,4-dihydroxy 2-butanone 4-phosphate synthase / GTP cyclohydrolase II: RB2501_14274.
Step 2: 2,5-Diamino-6-(5-phospho-D-ribosylamino)pyrimidin-4(3H)-one <=> 5-Amino-6-(5'-phosphoribosylamino)uracil. 2,5-Diamino-6-(5-phospho-D-ribosylamino)pyrimidin-4(3H)-one + H2O <=> 5-Amino-6-(5'-phosphoribosylamino)uracil + Ammonia (R03459, EC 3.5.4.26). Catalysed by diaminohydroxyphosphoribosylaminopyrimidine deaminase / 5-amino-6-(5-phosphoribosylamino)uracil reductase: RB2501_16074.
Step 3: 5-Amino-6-(5'-phosphoribosylamino)uracil <=> 5-Amino-6-(5'-phospho-D-ribitylamino)uracil. 5-Amino-6-(5'-phospho-D-ribitylamino)uracil + NADP+ <=> 5-Amino-6-(5'-phosphoribosylamino)uracil + NADPH + H+ (R03458, EC 1.1.1.193). Catalysed by diaminohydroxyphosphoribosylaminopyrimidine deaminase / 5-amino-6-(5-phosphoribosylamino)uracil reductase: RB2501_16074.
Step 4: 5-Amino-6-(5'-phospho-D-ribitylamino)uracil <=> 5-Amino-6-(1-D-ribitylamino)uracil. Reaction R07280. No gene is listed for this step.
Step 5: New starting compound: D-Ribulose 5-phosphate <=> L-3,4-Dihydroxybutan-2-one 4-phosphate. D-Ribulose 5-phosphate <=> L-3,4-Dihydroxybutan-2-one 4-phosphate + Formate (R07281, EC 4.1.99.12). Catalysed by 3,4-dihydroxy 2-butanone 4-phosphate synthase / GTP cyclohydrolase II: RB2501_14274.
Step 6: 5-Amino-6-(1-D-ribitylamino)uracil + L-3,4-Dihydroxybutan-2-one 4-phosphate <=> 6,7-Dimethyl-8-(D-ribityl)lumazine. 5-Amino-6-(1-D-ribitylamino)uracil + L-3,4-Dihydroxybutan-2-one 4-phosphate <=> 6,7-Dimethyl-8-(D-ribityl)lumazine + 2 H2O + Orthophosphate (R04457, EC 2.5.1.78). Catalysed by 6,7-dimethyl-8-ribityllumazine synthase: RB2501_01670.
Step 7: 6,7-Dimethyl-8-(D-ribityl)lumazine <=> Riboflavin. 2 6,7-Dimethyl-8-(D-ribityl)lumazine <=> Riboflavin + 5-Amino-6-(1-D-ribitylamino)uracil (R00066, EC 2.5.1.9). Catalysed by riboflavin synthase: RB2501_07340.
Step 8: Riboflavin <=> FMN. ATP + Riboflavin <=> ADP + FMN (R00549, EC 2.7.1.26). Catalysed by riboflavin kinase / FMN adenylyltransferase: RB2501_04985.
Step 9: FMN <=> FAD. ATP + FMN <=> Diphosphate + FAD (R00161, EC 2.7.7.2). Catalysed by riboflavin kinase / FMN adenylyltransferase: RB2501_04985.

Menaquinone biosynthesis, chorismate (+ polyprenyl-PP) => menaquinol (module M00116, partly present):
Step 1: Chorismate <=> Isochorismate (R01717, EC 5.4.4.2). Catalysed by isochorismate synthase: RB2501_15744.
Step 2: Isochorismate <=> 2-Succinyl-5-enolpyruvyl-6-hydroxy-3-cyclohexene-1-carboxylate. Isochorismate + 2-Oxoglutarate <=> 2-Succinyl-5-enolpyruvyl-6-hydroxy-3-cyclohexene-1-carboxylate + CO2 (R08165, EC 2.2.1.9). Catalysed by 2-succinyl-5-enolpyruvyl-6-hydroxy-3-cyclohexene-1-carboxylate synthase: RB2501_15739.
Step 3: 2-Succinyl-5-enolpyruvyl-6-hydroxy-3-cyclohexene-1-carboxylate <=> (1R,6R)-6-Hydroxy-2-succinylcyclohexa-2,4-diene-1-carboxylate. Reaction R08166. No gene is listed for this step.
Step 4: (1R,6R)-6-Hydroxy-2-succinylcyclohexa-2,4-diene-1-carboxylate <=> 2-Succinylbenzoate. 2-Succinylbenzoate + H2O <=> (1R,6R)-6-Hydroxy-2-succinylcyclohexa-2,4-diene-1-carboxylate (R04031, EC 4.2.1.113). Catalysed by o-succinylbenzoate synthase: RB2501_15694.
Step 5: 2-Succinylbenzoate <=> 2-Succinylbenzoyl-CoA. ATP + 2-Succinylbenzoate + CoA <=> AMP + Diphosphate + 2-Succinylbenzoyl-CoA (R04030, EC 6.2.1.26). Catalysed by o-succinylbenzoate---CoA ligase: RB2501_15684.
Step 6: 2-Succinylbenzoyl-CoA <=> 1,4-Dihydroxy-2-naphthoyl-CoA. 2-Succinylbenzoyl-CoA <=> 1,4-Dihydroxy-2-naphthoyl-CoA + H2O (R07263, EC 4.1.3.36). Catalysed by naphthoate synthase: RB2501_14984.
Step 7: 1,4-Dihydroxy-2-naphthoyl-CoA <=> 1,4-Dihydroxy-2-naphthoate. 1,4-Dihydroxy-2-naphthoyl-CoA + H2O <=> 1,4-Dihydroxy-2-naphthoate + CoA (R07262, EC 3.1.2.28). Catalysed by 1,4-dihydroxy-2-naphthoyl-CoA hydrolase: RB2501_15749.
Step 8: 1,4-Dihydroxy-2-naphthoate + all-trans-Polyprenyl diphosphate <=> Demethylmenaquinol. all-trans-Polyprenyl diphosphate + 1,4-Dihydroxy-2-naphthoate <=> Demethylmenaquinol + Diphosphate + CO2 (R10757, EC 2.5.1.74). Catalysed by 1,4-dihydroxy-2-naphthoate polyprenyltransferase: RB2501_15719.
Step 9: Demethylmenaquinol <=> Menaquinol. Demethylmenaquinol + S-Adenosyl-L-methionine <=> Menaquinol + S-Adenosyl-L-homocysteine (R09736, EC 2.1.1.163). Catalysed by demethylmenaquinone methyltransferase / 2-methoxy-6-polyprenyl-1,4-benzoquinol methylase: RB2501_02690.

Siroheme biosynthesis, glutamyl-tRNA => siroheme (module M00846, partly present):
Step 1: L-Glutamyl-tRNA(Glu) <=> (S)-4-Amino-5-oxopentanoate. Reaction R04109 (RB2501_06020), as in step 2 of module M00121.
Step 2: (S)-4-Amino-5-oxopentanoate <=> 5-Aminolevulinate. Reaction R02272 (RB2501_09255), as in step 3 of module M00121.
Step 3: 5-Aminolevulinate <=> Porphobilinogen. Reaction R00036 (RB2501_05990), as in step 4 of module M00121.
Step 4: Porphobilinogen <=> Hydroxymethylbilane. Reaction R00084 (RB2501_06015), as in step 5 of module M00121.
Step 5: Hydroxymethylbilane <=> Uroporphyrinogen III. Reaction R03165 (RB2501_06010, RB2501_08350), as in step 6 of module M00121.
Step 6: Uroporphyrinogen III <=> Precorrin 2. 2 S-Adenosyl-L-methionine + Uroporphyrinogen III <=> 2 S-Adenosyl-L-homocysteine + Precorrin 2 (R03194, EC 2.1.1.107). Catalysed by uroporphyrin-III C-methyltransferase: RB2501_03125.
Step 7: Precorrin 2 <=> Sirohydrochlorin. Precorrin 2 + NAD+ <=> Sirohydrochlorin + NADH + H+ (R03947, EC 1.3.1.76). Catalysed by precorrin-2 dehydrogenase: RB2501_03120.
Step 8: Sirohydrochlorin <=> Siroheme. Reaction R02864. No gene is listed for this step.

Shikimate pathway, phosphoenolpyruvate + erythrose-4P => chorismate (module M00022, partly present):
Step 1: Phosphoenolpyruvate + D-Erythrose 4-phosphate <=> 2-Dehydro-3-deoxy-D-arabino-heptonate 7-phosphate. Reaction R01826. No gene is listed for this step.
Step 2: 2-Dehydro-3-deoxy-D-arabino-heptonate 7-phosphate <=> 3-Dehydroquinate. 2-Dehydro-3-deoxy-D-arabino-heptonate 7-phosphate <=> 3-Dehydroquinate + Orthophosphate (R03083, EC 4.2.3.4). Catalysed by 3-dehydroquinate synthase: RB2501_12829, RB2501_15264.
Step 3: 3-Dehydroquinate <=> 3-Dehydroshikimate. 3-Dehydroquinate <=> 3-Dehydroshikimate + H2O (R03084, EC 4.2.1.10). Catalysed by 3-dehydroquinate dehydratase II: RB2501_12632.
Step 4: 3-Dehydroshikimate <=> Shikimate. Reaction R02413. No gene is listed for this step.
Step 5: Shikimate <=> Shikimate 3-phosphate. ATP + Shikimate <=> ADP + Shikimate 3-phosphate (R02412, EC 2.7.1.71). Catalysed by shikimate kinase: RB2501_12317.
Step 6: Shikimate 3-phosphate <=> 5-O-(1-Carboxyvinyl)-3-phosphoshikimate. Phosphoenolpyruvate + Shikimate 3-phosphate <=> Orthophosphate + 5-O-(1-Carboxyvinyl)-3-phosphoshikimate (R03460, EC 2.5.1.19). Catalysed by 3-phosphoshikimate 1-carboxyvinyltransferase: RB2501_03015.
Step 7: 5-O-(1-Carboxyvinyl)-3-phosphoshikimate <=> Chorismate. 5-O-(1-Carboxyvinyl)-3-phosphoshikimate <=> Chorismate + Orthophosphate (R01714, EC 4.2.3.5). Catalysed by chorismate synthase: RB2501_14629.

Glyoxylate cycle (module M00012, partly present):
Step 1: Acetyl-CoA + Oxaloacetate <=> Citrate. Citrate + CoA <=> Acetyl-CoA + H2O + Oxaloacetate (R00351, EC 2.3.3.1). Catalysed by citrate synthase: RB2501_10015.
Step 2: Citrate <=> cis-Aconitate. Citrate <=> cis-Aconitate + H2O (R01325, EC 4.2.1.3). Catalysed by aconitate hydratase: RB2501_11827, RB2501_12277.
Step 3: cis-Aconitate <=> Isocitrate. Isocitrate <=> cis-Aconitate + H2O (R01900, EC 4.2.1.3). Catalysed by aconitate hydratase: RB2501_11827, RB2501_12277.
Step 4: Isocitrate <=> Glyoxylate. Reaction R00479. No gene is listed for this step.
Step 5: Acetyl-CoA + Glyoxylate => (S)-Malate. Reaction R00472 or R00473 then R10612. No gene is listed for this step.
Step 6: (S)-Malate <=> Oxaloacetate. (S)-Malate + NAD+ <=> Oxaloacetate + NADH + H+ (R00342, EC 1.1.1.37). Catalysed by malate dehydrogenase: RB2501_10467.

Pantothenate biosynthesis, valine/L-aspartate => pantothenate (module M00119, partly present):
Step 1: L-Valine <=> 3-Methyl-2-oxobutanoic acid. Reaction R01214 (RB2501_11167, RB2501_13634), as in step 5 of module M00019.
Step 2: 3-Methyl-2-oxobutanoic acid <=> 2-Dehydropantoate. 5,10-Methylenetetrahydrofolate + 3-Methyl-2-oxobutanoic acid + H2O <=> Tetrahydrofolate + 2-Dehydropantoate (R01226, EC 2.1.2.11). Catalysed by 3-methyl-2-oxobutanoate hydroxymethyltransferase: RB2501_15784.
Step 3: 2-Dehydropantoate <=> (R)-Pantoate. Reaction R02472. No gene is listed for this step.
Step 4: New starting compound: L-Aspartate <=> beta-Alanine. L-Aspartate <=> beta-Alanine + CO2 (R00489, EC 4.1.1.11). Catalysed by aspartate 1-decarboxylase: RB2501_07965.
Step 5: (R)-Pantoate + beta-Alanine <=> Pantothenate. ATP + (R)-Pantoate + beta-Alanine <=> AMP + Diphosphate + Pantothenate (R02473, EC 6.3.2.1). Catalysed by pantoate--beta-alanine ligase: RB2501_07970.

C5 isoprenoid biosynthesis, mevalonate pathway (module M00095, partly present):
Step 1: Acetyl-CoA <=> Acetoacetyl-CoA. 2 Acetyl-CoA <=> CoA + Acetoacetyl-CoA (R00238, EC 2.3.1.16, 2.3.1.9). Catalysed by acetyl-CoA C-acetyltransferase: RB2501_12989; acetyl-CoA acyltransferase: RB2501_00421.
Step 2: Acetoacetyl-CoA + Acetyl-CoA <=> (S)-3-Hydroxy-3-methylglutaryl-CoA. Reaction R01978. No gene is listed for this step.
Step 3: (S)-3-Hydroxy-3-methylglutaryl-CoA <=> (R)-Mevalonate. Reaction R02082. No gene is listed for this step.
Step 4: (R)-Mevalonate <=> (R)-5-Phosphomevalonate. ATP + (R)-Mevalonate <=> ADP + (R)-5-Phosphomevalonate (R02245, EC 2.7.1.36). Catalysed by mevalonate kinase: RB2501_08650.
Step 5: (R)-5-Phosphomevalonate <=> (R)-5-Diphosphomevalonate. Reaction R03245. No gene is listed for this step.
Step 6: (R)-5-Diphosphomevalonate <=> Isopentenyl diphosphate. ATP + (R)-5-Diphosphomevalonate <=> ADP + Orthophosphate + Isopentenyl diphosphate + CO2 (R01121, EC 4.1.1.33). Catalysed by diphosphomevalonate decarboxylase: RB2501_08645.
Step 7: Isopentenyl diphosphate <=> Dimethylallyl diphosphate (R01123, EC 5.3.3.2). Catalysed by isopentenyl-diphosphate Delta-isomerase: RB2501_00035, RB2501_02010.

Ornithine-ammonia cycle (module M00978, partly present):
Step 1: Ammonia <=> L-Glutamine. ATP + L-Glutamate + Ammonia <=> ADP + Orthophosphate + L-Glutamine (R00253, EC 6.3.1.2). Catalysed by glutamine synthetase: RB2501_11032, RB2501_11037.
Step 2: L-Glutamine <=> Carbamoyl phosphate. 2 ATP + L-Glutamine + HCO3- + H2O <=> 2 ADP + Orthophosphate + L-Glutamate + Carbamoyl phosphate (R00575, EC 6.3.5.5). Catalysed by carbamoyl-phosphate synthase large subunit: RB2501_00271; carbamoyl-phosphate synthase small subunit: RB2501_09995.
Step 3: Carbamoyl phosphate <=> L-Citrulline. Reaction R01398. No gene is listed for this step.
Step 4: L-Citrulline <=> N-(L-Arginino)succinate. ATP + L-Citrulline + L-Aspartate <=> AMP + Diphosphate + N-(L-Arginino)succinate (R01954, EC 6.3.4.5). Catalysed by argininosuccinate synthase: RB2501_08705.
Step 5: N-(L-Arginino)succinate <=> L-Arginine. N-(L-Arginino)succinate <=> Fumarate + L-Arginine (R01086, EC 4.3.2.1). Catalysed by argininosuccinate lyase: RB2501_08670.
Step 6: L-Arginine <=> CO2 + Ammonia. Reaction R13308. No gene is listed for this step.

Phenylalanine biosynthesis, chorismate => phenylpyruvate => phenylalanine (module M00024, partly present):
Step 1: Chorismate <=> Prephenate (R01715, EC 5.4.99.5). Catalysed by chorismate mutase: RB2501_03045.
Step 2: Prephenate <=> Phenylpyruvate. Prephenate <=> Phenylpyruvate + H2O + CO2 (R01373, EC 4.2.1.51). Catalysed by prephenate dehydratase: RB2501_03060.
Step 3: Phenylpyruvate <=> L-Phenylalanine. L-Phenylalanine + 2-Oxoglutarate <=> Phenylpyruvate + L-Glutamate (R00694, EC 2.6.1.1, 2.6.1.9). Catalysed by aspartate aminotransferase: RB2501_02395, RB2501_02675; histidinol-phosphate aminotransferase: RB2501_04550, RB2501_14379, RB2501_15149.

Lutein biosynthesis, plants, lycopene => lutein (module M01040, partly present):
Step 1: Lycopene <=> delta-Carotene. Reaction R06963. No gene is listed for this step.
Step 2: delta-Carotene <=> alpha-Carotene (R06962, EC 5.5.1.19). Catalysed by lycopene beta-cyclase: RB2501_05565.
Step 3: alpha-Carotene <=> Zeinoxanthin. alpha-Carotene + 2 Reduced ferredoxin + H+ + Oxygen <=> Zeinoxanthin + 2 Oxidized ferredoxin + H2O (R07530, EC 1.14.15.24). Catalysed by beta-carotene 3-hydroxylase: RB2501_11837.
Step 4: Zeinoxanthin <=> Lutein. Reaction R07531. No gene is listed for this step.

Further reactions:
  7,9,12-Octaketide intermediate 3 <=> Octaketide bicyclic intermediate. 7,9,12-Octaketide intermediate 3 <=> Octaketide bicyclic intermediate + H2O (R09305, EC 4.-.-.-). Catalysed by cyclase: RB2501_02815.
  OPC8-CoA <=> trans-2-Enoyl-OPC8-CoA. OPC8-CoA + FAD <=> trans-2-Enoyl-OPC8-CoA + FADH2 (R07888, EC 1.3.3.6). Catalysed by acyl-CoA oxidase: RB2501_03675.
  3-Oxo-OPC8-CoA <=> OPC6-CoA. OPC6-CoA + Acetyl-CoA <=> CoA + 3-Oxo-OPC8-CoA (R07891, EC 2.3.1.16). Catalysed by acetyl-CoA acyltransferase: RB2501_00421.
  OPC6-CoA <=> trans-2-Enoyl-OPC6-CoA. OPC6-CoA + FAD <=> trans-2-Enoyl-OPC6-CoA + FADH2 (R07892, EC 1.3.3.6). Catalysed by acyl-CoA oxidase: RB2501_03675.
  3-Oxo-OPC6-CoA <=> OPC4-CoA. OPC4-CoA + Acetyl-CoA <=> CoA + 3-Oxo-OPC6-CoA (R07895, EC 2.3.1.16). Catalysed by acetyl-CoA acyltransferase: RB2501_00421.
  OPC4-CoA <=> trans-2-Enoyl-OPC4-CoA. OPC4-CoA + FAD <=> trans-2-Enoyl-OPC4-CoA + FADH2 (R07896, EC 1.3.3.6). Catalysed by acyl-CoA oxidase: RB2501_03675.
  3-Oxo-OPC4-CoA <=> (+)-7-Isojasmonic acid CoA. (+)-7-Isojasmonic acid CoA + Acetyl-CoA <=> CoA + 3-Oxo-OPC4-CoA (R07899, EC 2.3.1.16). Catalysed by acetyl-CoA acyltransferase: RB2501_00421.
  (S)-3-Hydroxy-3-methylglutaryl-CoA <=> (R)-Mevalonate. (R)-Mevalonate + CoA + 2 NAD+ <=> (S)-3-Hydroxy-3-methylglutaryl-CoA + 2 NADH + 2 H+ (R02081, EC 1.1.1.88). Catalysed by hydroxymethylglutaryl-CoA reductase: RB2501_08860.
  Glycine <=> L-Serine. 5,10-Methylenetetrahydrofolate + Glycine + H2O <=> Tetrahydrofolate + L-Serine (R00945, EC 2.1.2.1). Catalysed by glycine hydroxymethyltransferase: RB2501_15879.
  Hydroxypyruvate <=> D-Glycerate. D-Glycerate + NAD+ <=> Hydroxypyruvate + NADH + H+ (R01388, EC 1.1.1.81). Catalysed by glyoxylate/hydroxypyruvate reductase: RB2501_14994.
  Hydroxypyruvate <=> D-Glycerate. D-Glycerate + NADP+ <=> Hydroxypyruvate + NADPH + H+ (R01392, EC 1.1.1.79, 1.1.1.81). Catalysed by glyoxylate/hydroxypyruvate reductase: RB2501_14994.
  Glycine <=> Ammonia. Glycine + Tetrahydrofolate + NAD+ <=> 5,10-Methylenetetrahydrofolate + Ammonia + CO2 + NADH + H+ (R01221, EC 1.4.1.27). Catalysed by glycine cleavage system P protein (glycine dehydrogenase): RB2501_09705; dihydrolipoyl dehydrogenase: RB2501_12642, RB2501_14314; glycine cleavage system T protein (aminomethyltransferase): RB2501_12934; glycine cleavage system H protein: RB2501_03610.
  2-Methoxy-6-all-trans-polyprenyl-1,4-benzoquinol <=> 5-Methoxy-2-methyl-3-(all-trans-polyprenyl)benzene-1,4-diol. S-Adenosyl-L-methionine + 2-Methoxy-6-all-trans-polyprenyl-1,4-benzoquinol <=> S-Adenosyl-L-homocysteine + 5-Methoxy-2-methyl-3-(all-trans-polyprenyl)benzene-1,4-diol (R09737, EC 2.1.1.201). Catalysed by demethylmenaquinone methyltransferase / 2-methoxy-6-polyprenyl-1,4-benzoquinol methylase: RB2501_02690.
  D-Fructose 6-phosphate <=> D-Mannose 6-phosphate. D-Mannose 6-phosphate <=> D-Fructose 6-phosphate (R00772, EC 5.3.1.8). Catalysed by mannose-6-phosphate isomerase: RB2501_02000.
  D-Mannose 6-phosphate <=> D-Mannose 1-phosphate (R01818, EC 5.4.2.8). Catalysed by phosphomannomutase: RB2501_14589.
  D-Mannose 1-phosphate <=> GDP-mannose. GTP + D-Mannose 1-phosphate <=> Diphosphate + GDP-mannose (R00885, EC 2.7.7.13). Catalysed by mannose-1-phosphate guanylyltransferase: RB2501_09670.
  D-Glyceraldehyde 3-phosphate + Pyruvate <=> 1-Deoxy-D-xylulose 5-phosphate. Pyruvate + D-Glyceraldehyde 3-phosphate <=> 1-Deoxy-D-xylulose 5-phosphate + CO2 (R05636, EC 2.2.1.7). Catalysed by 1-deoxy-D-xylulose-5-phosphate synthase: RB2501_05630.
  Anthraniloyl-CoA <=> 2-Methylquinolin-4-ol. Anthraniloyl-CoA + 2 Malonyl-CoA <=> 2-Methylquinolin-4-ol + 3 CO2 + 3 CoA (R12049, EC 2.3.1.-). Catalysed by acyl carrier protein: RB2501_07535, RB2501_14739.
  Indoleglycerol phosphate <=> Indole. Indoleglycerol phosphate <=> Indole + D-Glyceraldehyde 3-phosphate (R02340, EC 4.2.1.20). Catalysed by tryptophan synthase alpha chain: RB2501_02225; tryptophan synthase beta chain: RB2501_02220.
